One subsystem of EMBL GEMs Rhodococcus hoagii 103S, a genome-scale metabolic model of Rhodococcus hoagii 103S: 6 reactions and 10 genes.
The model file names no subsystems; reactions are grouped by the subsystem or pathway that their identifiers have in BiGG, VMH, KEGG or MetaCyc, so a group may be only a fragment of its pathway.

reaction | equation | compartment | EC | gene rule | PMID
Glutamine synthetase | ATP + L-Glutamate + Ammonium => ADP + L-Glutamine + H+ + Phosphate | cytosol | 6.3.1.2 | WP_013417124.1 or WP_013417362.1 | -
Glutaminase | L-Glutamine + H2O => L-Glutamate + Ammonium | cytosol | 6.3.5.5 | WP_013415827.1 | -
Glutamate Decarboxylase | L-Glutamate + H+ => 4-Aminobutanoate + CO2 | cytosol | 4.1.1.15 | WP_005516681.1 | -
Glutamate dehydrogenase  NAD | L-Glutamate + H2O + NAD+ => 2-Oxoglutarate + H+ + NADH + Ammonium | cytosol | 1.4.1.4 | WP_013416533.1 | -
Glutamate dehydrogenase (NADP) | L-Glutamate + H2O + NADP+ <=> 2-Oxoglutarate + H+ + NADPH + Ammonium | cytosol | 1.4.1.4 | WP_005512157.1 | -
Glutamate synthase (NADPH) | 2-Oxoglutarate + L-Glutamine + H+ + NADPH => 2 L-Glutamate + NADP+ | cytosol | 1.4.1.13 | (WP_005516534.1 and WP_013414400.1) or (WP_013416556.1 and WP_013417127.1) | -

Genes: WP_013417124.1, WP_013417362.1, WP_005516681.1, WP_013416533.1, WP_005512157.1, WP_013415827.1, WP_005516534.1, WP_013414400.1, WP_013416556.1, WP_013417127.1

Subsystem: Glutamate metabolism